One subsystem of Gut microbiome atlas model msp_0706, a genome-scale metabolic model of Dorea sp. Marseille-P4003 (metagenomic species pangenome msp_0706): 3 reactions.
The model file names no subsystems; reactions are grouped by the subsystem or pathway that their identifiers have in BiGG, VMH, KEGG or MetaCyc, so a group may be only a fragment of its pathway.

1. rxn01203, EC 4.1.2.-
   2,4-Dihydroxyhept-2-enedioate -> Pyruvate + 4-Oxobutanoate  (cytosol)

2. 4-Hydroxyphenylacetate:CoA ligase (AMP-forming), EC 6.2.1.30, 6.2.1.-
   ATP + CoA + H+ + 4-Hydroxyphenylacetate -> PPi + AMP + 4-Hydroxyphenylacetyl-CoA  (cytosol)

3. 3,4-Dihydroxyphenylethyleneglycol:NAD+ oxidoreductase, EC 1.1.1.1
   NADH + H+ + 3,4-Dihydroxymandelaldehyde -> NAD + 3,4-Dihydroxyphenylethyleneglycol  (cytosol)

Subsystem: Tyrosine metabolism